One subsystem of SRR9220016.asm1 (Gibbons-Lab/2021_microbiome_course_data), a genome-scale metabolic model of an organism or community that the file does not name: 53 reactions and 41 genes.
The model file names no subsystems; reactions are grouped by the subsystem or pathway that their identifiers have in BiGG, VMH, KEGG or MetaCyc, so a group may be only a fragment of its pathway.

- (R)-3-Hydroxyoctanoyl-[acyl-carrier protein] => H2O + Trans-Oct-2-enoyl-[acyl-carrier protein] in the cytosol. 3-hydroxyacyl-[acyl-carrier-protein] dehydratase (n-C8:0) (EC 2.3.1.-, 2.3.1.85, 2.3.1.86, 4.2.1.58, 4.2.1.59, 4.2.1.61), encoded by k141_65_61 or k141_90_351. KEGG R04537; MetaNetX MNXR94888.
- H+ + NADH + Trans-Oct-2-enoyl-[acyl-carrier protein] => NAD+ + Octanoyl-ACP (n-C8:0ACP) in the cytosol. Enoyl-[acyl-carrier-protein] reductase (NADH) (n-C8:0) (EC 2.3.1.-), encoded by k141_74_125. MetaNetX MNXR97867.
- H2O + Octanoyl-ACP (n-C8:0ACP) => Acyl carrier protein + H+ + Octanoate (n-C8:0) in the cytosol. Fatty-acyl-ACP hydrolase (EC 3.1.2.21), encoded by k141_110_92. MetaNetX MNXR99125.
- Acyl carrier protein + ATP + Tetradecenoate (n-C14:1) => AMP + Diphosphate + Cis-tetradec-7-enoyl-[acyl-carrier protein] (n-C14:1) in the cytosol. Acyl-[acyl-carrier-protein] synthetase  (n-C14:1) (EC 6.2.1.20), encoded by k141_51_334 or (k141_51_334 and k141_77_68). MetaNetX MNXR95141.
- H2O + Cis-tetradec-7-enoyl-[acyl-carrier protein] (n-C14:1) => Acyl carrier protein + H+ + Tetradecenoate (n-C14:1) in the cytosol. Fatty-acyl-ACP hydrolase (EC 3.1.2.14), encoded by k141_110_92. MetaNetX MNXR99093.
- Acyl carrier protein + ATP + Hexadecenoate (n-C16:1) => AMP + Cis-hexadec-9-enoyl-[acyl-carrier protein] (n-C16:1) + Diphosphate in the cytosol. Acyl-[acyl-carrier-protein] synthetase  (n-C16:1), encoded by k141_51_334 or (k141_51_334 and k141_77_68). MetaNetX MNXR95143.
- H2O + Cis-hexadec-9-enoyl-[acyl-carrier protein] (n-C16:1) => Acyl carrier protein + H+ + Hexadecenoate (n-C16:1) in the cytosol. Fatty-acyl-ACP hydrolase (EC 3.1.2.14), encoded by k141_110_92. MetaNetX MNXR99103.
- Acyl carrier protein + ATP + Dodecanoate (n-C12:0) => AMP + Dodecanoyl-ACP (n-C12:0ACP) + Diphosphate in the cytosol. Acyl-[acyl-carrier-protein] synthetase  (n-C12:0) (EC 6.2.1.), encoded by k141_51_334 or (k141_51_334 and k141_77_68). MetaNetX MNXR95146.
- Dodecanoyl-ACP (n-C12:0ACP) + H2O => Acyl carrier protein + Dodecanoate (n-C12:0) + H+ in the cytosol. Fatty-acyl-ACP hydrolase (EC 3.1.2.21), encoded by k141_110_92. MetaNetX MNXR99087.
- Acyl carrier protein + ATP + Octanoate (n-C8:0) => AMP + Octanoyl-ACP (n-C8:0ACP) + Diphosphate in the cytosol. Acyl-[acyl-carrier-protein] synthetase  (n-C8:0) (EC 6.2.1.), encoded by k141_51_334 or (k141_51_334 and k141_77_68). MetaNetX MNXR95148.
- H+ + NADPH + Trans-Oct-2-enoyl-[acyl-carrier protein] => NADP+ + Octanoyl-ACP (n-C8:0ACP) in the cytosol. Enoyl-[acyl-carrier-protein] reductase (NADPH) (n-C8:0) (EC 2.3.1.86), encoded by k141_74_125. MetaNetX MNXR97868.
- 2 D-Alanine + ATP <=> ADP + D-Alanyl-D-alanine + H+ + Phosphate in the cytosol. D-alanine-D-alanine ligase (reversible) (EC 6.3.2.4), encoded by k141_110_115 or k141_90_266. Rhea 11224, 11225; KEGG R01150; MetaNetX MNXR95678.
- D-Alanyl-D-alanine + ATP + UDP-N-acetylmuramoyl-L-alanyl-D-gamma-glutamyl-meso-2,6-diaminopimelate => ADP + H+ + Phosphate + UDP-N-acetylmuramoyl-L-alanyl-D-glutamyl-meso-2,6-diaminopimeloyl-D-alanyl-D-alanine in the cytosol. UDP-N-acetylmuramoyl-L-alanyl-D-glutamyl-meso-2,6-diaminopimeloyl-D-alanyl-D-alanine synthetase (EC 6.3.2.10), encoded by k141_90_260. MetaNetX MNXR105094.
- Undecaprenyl phosphate + UDP-N-acetylmuramoyl-L-alanyl-D-glutamyl-meso-2,6-diaminopimeloyl-D-alanyl-D-alanine => Undecaprenyl-diphospho-N-acetylmuramoyl-L-alanyl-D-glutamyl-meso-2,6-diaminopimeloyl-D-alanyl-D-alanine + UMP in the cytosol. Phospho-N-acetylmuramoyl-pentapeptide-transferase (meso-2,6-diaminopimelate) (EC 2.7.8.13), encoded by k141_90_261. MetaNetX MNXR102373.
- UDP-N-acetyl-D-glucosamine + Undecaprenyl-diphospho-N-acetylmuramoyl-L-alanyl-D-glutamyl-meso-2,6-diaminopimeloyl-D-alanyl-D-alanine => H+ + Undecaprenyl-diphospho-N-acetylmuramoyl-(N-acetylglucosamine)-L-ala-D-glu-meso-2,6-diaminopimeloyl-D-ala-D-ala + UDP in the cytosol. UDP-N-acetylglucosamine-N-acetylmuramyl-(pentapeptide)pyrophosphoryl-undecaprenol N-acetylglucosamine transferase (EC 2.4.1.227), encoded by k141_90_264. Rhea 31227, 31228; KEGG R05032, R06174; MetaNetX MNXR139325.
- Ethanolamine => Acetaldehyde + Ammonium in the cytosol. Ethanolamine ammonia-lyase (EC 4.3.1.7), encoded by k141_104_166 or (k141_104_165 and k141_104_166). Rhea 15313, 15314; KEGG R00749; MetaNetX MNXR97968.
- ATP [cytosol] + CoA [cytosol] + Decanoate (n-C10:0) [periplasm] + H+ [periplasm] => AMP [cytosol] + Decanoyl-CoA (n-C10:0CoA) [cytosol] + H+ [cytosol] + Diphosphate [cytosol]. Fatty-acid-CoA ligase (decanoate transport via vectoral Co-A coupling), encoded by k141_104_13 or k141_40_167 or k141_40_268. MetaNetX MNXR99142.
- Decanoyl-CoA (n-C10:0CoA) + H2O => CoA + Decanoate (n-C10:0) + H+ in the cytosol. Fatty-acid-CoA thioesterase (decanoate) (EC 3.1.2.2), encoded by k141_110_42. MetaNetX MNXR99127.
- ATP [cytosol] + CoA [cytosol] + Dodecanoate (n-C12:0) [periplasm] + H+ [periplasm] => AMP [cytosol] + Dodecanoyl-CoA (n-C12:0CoA) [cytosol] + H+ [cytosol] + Diphosphate [cytosol]. Fatty-acid-CoA ligase (dodecanoate transport via vectoral Co-A coupling), encoded by k141_104_13 or k141_40_167 or k141_40_268. MetaNetX MNXR99144.
- Dodecanoyl-CoA (n-C12:0CoA) + H2O => CoA + Dodecanoate (n-C12:0) + H+ in the cytosol. Fatty-acid-CoA thioesterase (dodecanoate) (EC 3.1.2.2), encoded by k141_110_42. MetaNetX MNXR99128.
- ATP [cytosol] + CoA [cytosol] + H+ [periplasm] + Tetradecanoate (n-C14:0) [periplasm] => AMP [cytosol] + H+ [cytosol] + Diphosphate [cytosol] + Tetradecanoyl-CoA (n-C14:0CoA) [cytosol]. Fatty-acid-CoA ligase (tetradecanoate transport via vectoral Co-A coupling), encoded by k141_104_13 or k141_40_167 or k141_40_268. MetaNetX MNXR99147.
- H2O + Tetradecanoyl-CoA (n-C14:0CoA) => CoA + H+ + Tetradecanoate (n-C14:0) in the cytosol. Fatty-acid-CoA thioesterase (tetradecanoate) (EC 3.1.2.2), encoded by k141_110_42. MetaNetX MNXR99129.
- ATP [cytosol] + CoA [cytosol] + H+ [periplasm] + Tetradecenoate (n-C14:1) [periplasm] => AMP [cytosol] + H+ [cytosol] + Diphosphate [cytosol] + Tetradecenoyl-CoA (n-C14:1CoA) [cytosol]. Fatty-acid-CoA ligase (tetradecenoate transport via vectoral Co-A coupling), encoded by k141_104_13 or k141_40_167 or k141_40_268. MetaNetX MNXR99149.
- H2O + Tetradecenoyl-CoA (n-C14:1CoA) => CoA + H+ + Tetradecenoate (n-C14:1) in the cytosol. Fatty-acid-CoA thioesterase (tetradecenoate), encoded by k141_110_42. MetaNetX MNXR99130.
- ATP [cytosol] + CoA [cytosol] + H+ [periplasm] + Hexadecanoate (n-C16:0) [periplasm] => AMP [cytosol] + H+ [cytosol] + Palmitoyl-CoA (n-C16:0CoA) [cytosol] + Diphosphate [cytosol]. Fatty-acid-CoA ligase (hexadecanoate transport via vectoral Co-A coupling), encoded by k141_104_13 or k141_40_167 or k141_40_268. Rhea 51716, 51717; MetaNetX MNXR99155.
- H2O + Palmitoyl-CoA (n-C16:0CoA) => CoA + H+ + Hexadecanoate (n-C16:0) in the cytosol. Fatty-acid-CoA thioesterase (hexadecanoate) (EC 3.1.2.2, 3.1.2.22), encoded by k141_110_42. Rhea 16645, 16646; KEGG R01274; MetaNetX MNXR99131.
- ATP [cytosol] + CoA [cytosol] + H+ [periplasm] + Hexadecenoate (n-C16:1) [periplasm] => AMP [cytosol] + H+ [cytosol] + Hexadecenoyl-CoA (n-C16:1CoA) [cytosol] + Diphosphate [cytosol]. Fatty-acid-CoA ligase (hexadecenoate transport via vectoral Co-A coupling), encoded by k141_104_13 or k141_40_167 or k141_40_268. MetaNetX MNXR99158.
- H2O + Hexadecenoyl-CoA (n-C16:1CoA) => CoA + H+ + Hexadecenoate (n-C16:1) in the cytosol. Fatty-acid-CoA thioesterase (hexadecenoate), encoded by k141_110_42. MetaNetX MNXR99132.
- ATP [cytosol] + CoA [cytosol] + H+ [periplasm] + Octadecanoate (n-C18:0) [periplasm] => AMP [cytosol] + H+ [cytosol] + Diphosphate [cytosol] + Stearoyl-CoA (n-C18:0CoA) [cytosol]. Fatty-acid-CoA ligase (octadecanoate transport via vectoral Co-A coupling), encoded by k141_104_13 or k141_40_167 or k141_40_268. Rhea 51720, 51721; MetaNetX MNXR99167.
- H2O + Stearoyl-CoA (n-C18:0CoA) => CoA + H+ + Octadecanoate (n-C18:0) in the cytosol. Fatty-acid-CoA thioesterase (octadecanoate) (EC 3.1.2.2), encoded by k141_110_42. Rhea 30139, 30140; KEGG R08174; MetaNetX MNXR99133.
- ATP [cytosol] + CoA [cytosol] + H+ [periplasm] + Octadecenoate (n-C18:1) [periplasm] => AMP [cytosol] + H+ [cytosol] + Octadecenoyl-CoA (n-C18:1CoA) [cytosol] + Diphosphate [cytosol]. Fatty-acid-CoA ligase (octadecenoate transport via vectoral Co-A coupling), encoded by k141_104_13 or k141_40_167 or k141_40_268. MetaNetX MNXR99173.
- H2O + Octadecenoyl-CoA (n-C18:1CoA) => CoA + H+ + Octadecenoate (n-C18:1) in the cytosol. Fatty-acid-CoA thioesterase (octadecenoate), encoded by k141_110_42. MetaNetX MNXR99134.
- ATP [cytosol] + CoA [cytosol] + H+ [periplasm] + Hexanoate (n-C6:0) [periplasm] => AMP [cytosol] + H+ [cytosol] + Hexanoyl-CoA (n-C6:0CoA) [cytosol] + Diphosphate [cytosol]. Fatty-acid-CoA ligase (hexanoate transport via vectoral Co-A coupling), encoded by k141_104_13 or k141_40_167 or k141_40_268. MetaNetX MNXR99204.
- H2O + Hexanoyl-CoA (n-C6:0CoA) => CoA + H+ + Hexanoate (n-C6:0) in the cytosol. Fatty-acid-CoA thioesterase (hexanoate), encoded by k141_110_42. MetaNetX MNXR99139.
- ATP [cytosol] + CoA [cytosol] + H+ [periplasm] + Octanoate (n-C8:0) [periplasm] => AMP [cytosol] + H+ [cytosol] + Octanoyl-CoA (n-C8:0CoA) [cytosol] + Diphosphate [cytosol]. Fatty-acid-CoA ligase (octanoate transport via vectoral Co-A coupling), encoded by k141_104_13 or k141_40_167 or k141_40_268. Rhea 51824, 51825; MetaNetX MNXR99206.
- H2O + Octanoyl-CoA (n-C8:0CoA) => CoA + H+ + Octanoate (n-C8:0) in the cytosol. Fatty-acid-CoA thioesterase (octanoate), encoded by k141_110_42. Rhea 30143, 30144; MetaNetX MNXR99140.
- Acetyl-CoA + D-Glucosamine 1-phosphate => N-Acetyl-D-glucosamine 1-phosphate + CoA + H+ in the cytosol. Glucosamine-1-phosphate N-acetyltransferase (EC 2.3.1.157, 2.3.1.4), encoded by k141_61_26. MetaNetX MNXR99841.
- N-Acetyl-D-glucosamine 1-phosphate + H+ + UTP => Diphosphate + UDP-N-acetyl-D-glucosamine in the cytosol. UDP-N-acetylglucosamine diphosphorylase (EC 2.7.7.23), encoded by k141_61_26. MetaNetX MNXR105033.
- Phosphoenolpyruvate + UDP-N-acetyl-D-glucosamine => Phosphate + UDP-N-acetyl-3-O-(1-carboxyvinyl)-D-glucosamine in the cytosol. UDP-N-acetylglucosamine 1-carboxyvinyltransferase (EC 2.5.1.7), encoded by k141_109_78. Rhea 18681, 18682; KEGG R00660; MetaNetX MNXR105032.
- H+ + NADPH + UDP-N-acetyl-3-O-(1-carboxyvinyl)-D-glucosamine => NADP+ + UDP-N-acetylmuramate in the cytosol. UDP-N-acetylenolpyruvoylglucosamine reductase (EC 1.3.1.98), encoded by k141_34_4 or k141_51_149. Rhea 12248, 12249; KEGG R03192; MetaNetX MNXR141027.
- L-Alanine + ATP + UDP-N-acetylmuramate => ADP + H+ + Phosphate + UDP-N-acetylmuramoyl-L-alanine in the cytosol. UDP-N-acetylmuramoyl-L-alanine synthetase (EC 6.3.2.8), encoded by k141_90_265 or k141_91_29. Rhea 23372, 23373; KEGG R03193; MetaNetX MNXR141024.
- ATP + D-Glutamate + UDP-N-acetylmuramoyl-L-alanine => ADP + H+ + Phosphate + UDP-N-acetylmuramoyl-L-alanyl-D-glutamate in the cytosol. UDP-N-acetylmuramoyl-L-alanyl-D-glutamate synthetase (EC 6.3.2.9), encoded by k141_90_262. Rhea 16429, 16430; KEGG R02783; MetaNetX MNXR105038.
- Meso-2,6-Diaminoheptanedioate + ATP + UDP-N-acetylmuramoyl-L-alanyl-D-glutamate => ADP + H+ + Phosphate + UDP-N-acetylmuramoyl-L-alanyl-D-gamma-glutamyl-meso-2,6-diaminopimelate in the cytosol. UDP-N-acetylmuramoyl-L-alanyl-D-glutamyl-meso-2,6-diaminopimelate synthetase (EC 6.3.2.13), encoded by k141_90_259. MetaNetX MNXR105013.
- D-Glucose 1-phosphate + H+ + UTP => Diphosphate + UDPglucose in the cytosol. UTP-glucose-1-phosphate uridylyltransferase (irreversible) (EC 2.7.7.64, 2.7.7.9), encoded by k141_74_70 or k141_75_9 or (k141_58_208 and k141_74_70). Rhea 19889, 19890; KEGG R00289; MetaNetX MNXR143121.
- D-Fructose 6-phosphate + L-Glutamine => D-Glucosamine 6-phosphate + L-Glutamate in the cytosol. Glutamine-fructose-6-phosphate transaminase (EC 2.6.1.16), encoded by k141_61_27. MetaNetX MNXR100107.
- D-Glucosamine 1-phosphate <=> D-Glucosamine 6-phosphate in the cytosol. Phosphoglucosamine mutase (EC 5.4.2.10), encoded by k141_109_91. Rhea 23424, 23425; KEGG R02060; MetaNetX MNXR102526.
- D-Glutamate <=> L-Glutamate in the cytosol. Glutamate racemase (EC 5.1.1.3), encoded by k141_48_101 or k141_68_3. Rhea 12813, 12814; KEGG R00260; MetaNetX MNXR100288.
- H2O + 1D-myo-Inositol 1-phosphate => Myo-Inositol + Phosphate in the cytosol. Myo-inositol 1-phosphatase (EC 3.1.3.25), encoded by k141_104_271 or k141_91_12. Rhea 27670, 27671; KEGG R01185; MetaNetX MNXR101570.
- H2O + Undecaprenyl diphosphate => H+ + Phosphate + Undecaprenyl phosphate in the cytosol. Undecaprenyl-diphosphatase, encoded by k141_51_69 or k141_74_114 or k141_79_46. Rhea 17069, 17070; MetaNetX MNXR105042.
- H2O + Undecaprenyl diphosphate => H+ + Phosphate + Undecaprenyl phosphate in the extracellular space. Undecaprenyl-diphosphatase (periplasm), encoded by k141_51_69. Rhea 17069, 17070; MetaNetX MNXR105042.
- GDP-D-mannose + H2O => GDP + H+ + D-Mannose in the cytosol. GDP-mannose mannosyl hydrolase, encoded by k141_58_199. Rhea 28102, 28103; MetaNetX MNXR100091.
- GDP-D-mannose + H2O => GMP + 2 H+ + D-Mannose 1-phosphate in the cytosol. GDP-mannose phyrophosphatase (EC 3.6.1.-, 3.6.1.21), encoded by k141_104_200. Rhea 27978, 27979; KEGG R00881; MetaNetX MNXR100092.
- GDP + H+ + D-Mannose 1-phosphate => GDP-D-mannose + Phosphate in the cytosol. Mannose-1-phosphate guanylyltransferase (GDP) (EC 2.7.7.22), encoded by k141_58_201 or k141_58_211 or k141_75_9. Rhea 12905, 12906; KEGG R00883; MetaNetX MNXR101376.

Subsystem: Cell Envelope Biosynthesis